Glycine, serine and threonine metabolism in an organism or community that the file does not name
Subsystem of model_spneumoniaeR6 (BioSystemsUM/biomeneco), a genome-scale metabolic model of an organism or community that the file does not name. It holds 11 reactions and 15 genes.

1. ATP+L-Aspartate=>ADP+4-Phospho-L-aspartate, EC 2.7.2.4
   L-Aspartate + ATP → 4-Phospho-L-aspartate + ADP  (inlasmic)
   Genes: lysC [spr0374]

2. 4-Phospho-L-aspartate+NADPH+H+=>L-Aspartate4-semialdehyde+Orthophosphate+NADP+, EC 1.2.1.11
   H+ + 4-Phospho-L-aspartate + NADPH → NADP+ + L-Aspartate 4-semialdehyde + Orthophosphate  (inlasmic)
   Genes: asd [spr0918]

3. L-Aspartate4-semialdehyde+NADPH+H+=>L-Homoserine+NADP+, EC 1.1.1.3
   H+ + L-Aspartate 4-semialdehyde + NADPH → L-Homoserine + NADP+  (inlasmic)
   Genes: hom [spr1219]

4. ATP+L-Homoserine=>ADP+O-Phospho-L-homoserine, EC 2.7.1.39
   L-Homoserine + ATP → O-Phospho-L-homoserine + ADP  (inlasmic)
   Genes: thrB [spr1218]

5. O-Phospho-L-homoserine+H2O=>L-Threonine+Orthophosphate, EC 4.2.3.1
   H2O + O-Phospho-L-homoserine → Orthophosphate + L-Threonine  (inlasmic)
   Genes: thrC [spr1878]

6. L-Threonine=>2-Oxobutanoate+NH3, EC 4.3.1.19
   L-Threonine → NH3 + 2-Oxobutanoate  (inlasmic)
   Genes: ilvA [spr0406]

7. L-Aspartate4-semialdehyde+NADH+H+=>L-Homoserine+NAD+, EC 1.1.1.3
   NADH + H+ + L-Aspartate 4-semialdehyde → L-Homoserine + NAD+  (inlasmic)
   Genes: hom [spr1219]

8. 5,10-Methylenetetrahydrofolate+Glycine+H2O=>Tetrahydrofolate+L-Serine, EC 2.1.2.1
   H2O + 5,10-Methylenetetrahydrofolate + Glycine → Tetrahydrofolate + L-Serine  (inlasmic)
   Genes: glyA [spr0928]

9. L-Serine=>Pyruvate+NH3, EC 4.3.1.17, 4.3.1.19
   L-Serine → NH3 + Pyruvate  (inlasmic)
   Genes: spr0404 or spr0410 or sdaB [spr0095] or sdaA [spr0094] or ilvA [spr0406]

10. L-Serine+Indoleglycerolphosphate=>L-Tryptophan+D-Glyceraldehyde3-phosphate+H2O, EC 4.2.1.20
   Indoleglycerol phosphate + L-Serine → H2O + L-Tryptophan + D-Glyceraldehyde 3-phosphate  (inlasmic)
   Genes: (trpA [spr1631] and trpB [spr1632]) or trpB [spr1632]

11. 2-Phospho-D-glycerate<=>3-Phospho-D-glycerate, EC 5.4.2.1
   2-Phospho-D-glycerate ⇌ 3-Phospho-D-glycerate  (inlasmic)
   Genes: gpmB [spr0219] or gpmB [spr0887] or gpmA [spr1499]

Genes: thrB, lysC, thrC, asd, glyA, hom, ilvA, spr0404, spr0410, sdaB, sdaA, gpmB, gpmA, trpA, trpB